AGORA2 Helicobacter pylori HLJHP271: Biotin metabolism
Organism: Helicobacter pylori HLJHP271
8 reactions and 11 genes.
Reactions are grouped by the subsystem they have in other AGORA2 strains.

1. 8-amino-7-oxononanoate synthase, EC 2.3.1.47
   L-alanine + H+ + Pimeloyl-CoA <=> 8-Amino-7-oxononanoate + CO2 + CoA  (cytoplasm)

2. adenosylmethionine-8-amino-7-oxononanoate transaminase, EC 2.6.1.62
   8-Amino-7-oxononanoate + S-Adenosyl-L-methionine <=> S-Adenosyl-4-methylthio-2-oxobutanoate + 7,8-Diaminononanoate  (cytoplasm)
   Genes: 1214222.3.7.peg

3. dethiobiotin synthase, EC 6.3.3.3
   ATP + CO2 + 7,8-Diaminononanoate => ADP + Dethiobiotin + 3 H+ + phosphate  (cytoplasm)
   Genes: 1214222.3.1608.peg

4. Biotin synthase, EC 2.8.1.6
   S-Adenosyl-L-methionine + Dethiobiotin + Sulfur => Biotin + 5-Deoxyadenosine + H+ + L-methionine  (cytoplasm)
   Genes: 1214222.3.1617.peg

5. Biotin sulfoxide reductase, EC 1.-.-.-
   d-biotin d-sulfoxide + H+ + NADH => Biotin + H2O + NAD+  (cytoplasm)
   Genes: WP_033588904.1 or WP_033588905.1 or B443_RS08750 or B443_RS08755 or B443_RS08760

6. Biotin sulfoxide reductase, EC 1.-.-.-
   d-biotin d-sulfoxide + H+ + NADPH => Biotin + H2O + NADP+  (cytoplasm)
   Genes: B443_RS08760 or B443_RS08750 or B443_RS08755 or WP_033588905.1 or WP_033588904.1

7. biotin-carboxyl-carrier-protein:carbon-dioxide ligase (ADP-forming)
   Holocarboxylase (biotin covalent bound to Lys residue of apoC) + ATP + Bicarbonate => ADP + Carboxybiotin-carboxyl-carrier protein + H+ + phosphate  (cytoplasm)
   Genes: B443_RS0106675 and unknown gene and B443_RS0106670 and unknown gene

8. Malonyl-CoA methyltransferase BioC, EC 2.1.1.197
   S-Adenosyl-L-methionine + Malonyl-CoA => S-Adenosyl-L-homocysteine + Malonyl-CoA methyl ester  (cytoplasm)
   Genes: 1214222.3.1504_2.peg

Genes: 1214222.3.7.peg, WP_033588904.1, WP_033588905.1, B443_RS08750, B443_RS08755, B443_RS08760, B443_RS0106675, B443_RS0106670, 1214222.3.1617.peg, 1214222.3.1608.peg, 1214222.3.1504_2.peg